# Cardiolipin Biosynthesis CL(i-12:0/i-22:0/i-22:0/a-17:0) (SMP0054583, PW055491)

Organism: Homo sapiens
Category: Disease

## Description
Cardiolipin (CL) is an important component of the inner mitochondrial membrane where it constitutes about 20% of the total lipid composition. It is essential for the optimal function of numerous enzymes that are involved in mitochondrial energy metabolism. (Wikipedia) Cardiolipin biosynthesis occurs mainly in the mitochondria, but there also exists an alternative synthesis route for CDP-diacylglycerol that takes place in the endoplasmic reticulum. This second route may supplement this pathway. All membrane-localized enzymes are coloured dark green in the image. First, dihydroxyacetone phosphate (or glycerone phosphate) from glycolysis is used by the cytosolic enzyme glycerol-3-phosphate dehydrogenase [NAD(+)] to synthesize sn-glycerol 3-phosphate. Second, the mitochondrial outer membrane enzyme glycerol-3-phosphate acyltransferase esterifies an acyl-group to the sn-1 position of sn-glycerol 3-phosphate to form 1-acyl-sn-glycerol 3-phosphate (lysophosphatidic acid or LPA). Third, the enzyme 1-acyl-sn-glycerol-3-phosphate acyltransferase converts LPA into phosphatidic acid (PA or 1,2-diacyl-sn-glycerol 3-phosphate) by esterifying an acyl-group to the sn-2 position of the glycerol backbone. PA is then transferred to the inner mitochondrial membrane to continue cardiolipin synthesis. Fourth, magnesium-dependent phosphatidate cytidylyltransferase catalyzes the conversion of PA into CDP-diacylglycerol. Fifth, CDP-diacylglycerol--glycerol-3-phosphate 3-phosphatidyltransferase synthesizes phosphatidylglycerophosphate (PGP). Sixth, phosphatidylglycerophosphatase and protein-tyrosine phosphatase dephosphorylates PGP to form phosphatidylglycerol (PG). Last, cardiolipin synthase catalyzes the synthesis of cardiolipin by transferring a phosphatidyl group from a second CDP-diacylglycerol to PG. It requires a divalent metal cation cofactor. Newly synthesized cardiolipins undergo remodeling, a process carried out by the enzyme tafazzin. A mutated tafazzin gene disrupts this post-synthetic remodeling and causes Barth syndrome (BTHS), an X-linked human disease (PMID: 16973164). BTHS patients seem to lack acyl specificity and consequently, many potential cardiolipin species can exist (PMID: 16226238).

## Proteins
Phosphatidate cytidylyltransferase 2 (CDS2, O95674); Cardiolipin synthase (CRLS1, Q9UJA2); CDP-diacylglycerol--glycerol-3-phosphate 3-phosphatidyltransferase, mitochondrial (PGS1, Q32NB8); Glycerol-3-phosphate acyltransferase 1, mitochondrial (GPAM, Q9HCL2); Glycerol-3-phosphate dehydrogenase [NAD(+)], cytoplasmic (GPD1, P21695); Phosphatidylglycerophosphatase and protein-tyrosine phosphatase 1 (PTPMT1, Q8WUK0); 1-acyl-sn-glycerol-3-phosphate acyltransferase epsilon (AGPAT5, Q9NUQ2)

## Metabolites
CDP-DG(i-12:0/i-22:0); CDP-DG(i-22:0/a-17:0); CL(i-12:0/i-22:0/i-22:0/a-17:0); Coenzyme A; Cytidine monophosphate; Cytidine triphosphate; Dihydroxyacetone phosphate; Glycerol 3-phosphate; Hydrogen Ion; Isodocosanoyl-CoA; Isododecanoyl-CoA; LPA(i-12:0/0:0); NAD; NADH; PA(i-12:0/i-22:0); PG(i-12:0/i-22:0); PGP(i-12:0/i-22:0); Phosphate; Pyrophosphate; Water

## Reactions and transport
1. NADH + Dihydroxyacetone phosphate + Hydrogen Ion => NAD + Glycerol 3-phosphate; catalysed by Glycerol-3-phosphate dehydrogenase [NAD(+)], cytoplasmic (GPD1)
2. Isododecanoyl-CoA + Glycerol 3-phosphate => Coenzyme A + LPA(i-12:0/0:0); catalysed by Glycerol-3-phosphate acyltransferase 1, mitochondrial (GPAM)
3. LPA(i-12:0/0:0) + Isodocosanoyl-CoA => Coenzyme A + PA(i-12:0/i-22:0); catalysed by 1-acyl-sn-glycerol-3-phosphate acyltransferase epsilon (AGPAT5)
4. PA(i-12:0/i-22:0) + Cytidine triphosphate => CDP-DG(i-12:0/i-22:0) + Pyrophosphate; catalysed by Phosphatidate cytidylyltransferase 2 (CDS2); EC 2.7.7.41
5. CDP-DG(i-12:0/i-22:0) + Glycerol 3-phosphate => Cytidine monophosphate + PGP(i-12:0/i-22:0); catalysed by CDP-diacylglycerol--glycerol-3-phosphate 3-phosphatidyltransferase, mitochondrial (PGS1); EC 2.7.8.5
6. Water + PGP(i-12:0/i-22:0) => PG(i-12:0/i-22:0) + Phosphate; catalysed by Phosphatidylglycerophosphatase and protein-tyrosine phosphatase 1 (PTPMT1)
7. PG(i-12:0/i-22:0) + CDP-DG(i-22:0/a-17:0) => Cytidine monophosphate + CL(i-12:0/i-22:0/i-22:0/a-17:0); catalysed by Cardiolipin synthase (CRLS1)

## Linked pathways
Glycolysis via Dihydroxyacetone phosphate

## References
PMID 16678169, PMID 21173190, PMID 22409430, PMID 18238778, PMID 16460752, PMID 24549054, PMID 7772607, PMID 14702039, PMID 17974005